ethanolamine utilization in an organism or community that the file does not name
Subsystem of output_pathwaytools_HS (PaulineGHG/aucomana), a genome-scale metabolic model of an organism or community that the file does not name. It holds 5 reactions and 12 genes.

reaction | equation | compartment | EC | gene rule | PMID
ACETATEKIN-RXN: propionate kinase | ATP + acetate <=> ADP + acetyl phosphate | cytosol | - | (CP000802_1_2435) or (CP000802_1_3302) | -
PHOSACETYLTRANS-RXN: phosphate acetyltransferase | phosphate + acetyl-CoA <=> acetyl phosphate + coenzyme A | cytosol | - | (CP000802_1_2680) or (CP000802_1_2436) or (CP000802_1_2576) | -
ALCOHOL-DEHYDROG-RXN: S-(hydroxymethyl)glutathione dehydrogenase/class III alcohol dehydrogenase | ethanol + NAD+ <=> acetaldehyde + NADH + H+ | cytosol | - | (CP000802_1_0650) or (CP000802_1_3797) or (CP000802_1_1343) or (CP000802_1_0421) | -
ACETALD-DEHYDROG-RXN: acetaldehyde dehydrogenase | acetaldehyde + coenzyme A + NAD+ <=> acetyl-CoA + NADH + H+ | cytosol | - | (CP000802_1_0415) or (CP000802_1_1343) | -
ETHAMLY-RXN: ethanolamine ammonia-lyase | ethanolamine => acetaldehyde + ammonium | cytosol | - | (CP000802_1_2566) or (CP000802_1_2567) | -